One subsystem of Staphylococcus_aureus_subsp._aureus_N315_SEED_model (yw595/SEED), a genome-scale metabolic model of Staphylococcus aureus subsp. aureus N315: 5 reactions and 3 genes.

1. D-Glycerate:NADP+ 2-oxidoreductase, EC 1.1.1.26
   NAD + Glycerate <=> NADH + H+ + Hydroxypyruvate  (cytosol)
   Genes: (peg.2180) or (peg.813)

2. D-Glycerate:NADP+ 2-oxidoreductase, EC 1.1.1.79
   NADP + Glycerate <=> NADPH + H+ + Hydroxypyruvate  (cytosol)
   Genes: (peg.2180) or (peg.813)

3. 2-Phosphoglycolate phosphohydrolase, EC 3.1.3.18
   H2O + 2-Phosphoglycolate => Phosphate + H+ + Glycolate  (cytosol)
   Genes: peg.544

4. Glycolate:NAD+ oxidoreductase, EC 1.1.1.26
   NAD + Glycolate <=> NADH + Glyoxalate + H+  (cytosol)
   Genes: (peg.2180) or (peg.813)

5. Glycolate:NADP+ oxidoreductase, EC 1.1.1.79
   NADP + Glycolate <=> NADPH + Glyoxalate + H+  (cytosol)
   Genes: (peg.2180) or (peg.813)

Subsystem: Glycolate, glyoxylate interconversions